pair10_40-400REF (csiro/PLUM): Lysine metabolism
Organism: Pseudomonas aeruginosa PAO1
4 reactions.
The model file names no subsystems; reactions are grouped by the subsystem or pathway that their identifiers have in BiGG, VMH, KEGG or MetaCyc, so a group may be only a fragment of its pathway.

- Carbamoyl phosphate + L-Lysine → Homocitrulline + H+ + Phosphate in the cytosol. Formation of Homocitrulline, no gene assigned.
- Peptidyl-L-lysine + S-Adenosyl-L-methionine → Protein N6-Methyl-L-Lysine + S-Adenosyl-L-homocysteine in the cytosol. HMR 6975, no gene assigned.
- Protein N6-Methyl-L-Lysine + S-Adenosyl-L-methionine → Protein N6,N6-dimethyl-L-lysine + S-Adenosyl-L-homocysteine in the cytosol. S-Adenosyl-L-Methionine:Cytochrome-C-L-Lysine N6-Methyltransferase, no gene assigned.
- 2 Oxoadipate C6H6O5 + L-Glutamate → L 2 Aminoadipate C6H10NO4 + 2-Oxoglutarate in the cytosol. 2 aminoadipate transaminase (EC 2.6.1.39), no gene assigned.